Histidine metabolism in Lactobacillus crispatus
Subsystem of Lactobacillus crispatus strain JCM 5810 (Tjmoutinho/Lactobacillus), a genome-scale metabolic model of Lactobacillus crispatus. It holds 4 reactions and 4 genes.
The model file names no subsystems; reactions are grouped by the subsystem or pathway that their identifiers have in BiGG, VMH, KEGG or MetaCyc, so a group may be only a fragment of its pathway.

reaction | equation | compartment | EC | gene rule | PMID
beta-Alanyl-N(pai)-methyl-L-histidine hydrolase | H2O + Anserine <=> beta-Alanine + 1-Methylhistidine | cytosol | 3.4.13.20, 3.4.13.5 | 47770__SBML_DOT%SBML_DOT__peg_._350 | -
N-Formyl-L-aspartate amidohydrolase | H2O + N-Formyl-L-aspartate <=> L-Aspartate + Formate | cytosol | 3.5.1.15, 3.5.1.8 | 47770__SBML_DOT%SBML_DOT__peg_._1065 | -
L-histidine carboxy-lyase (histamine-forming) | H+ + L-Histidine <=> CO2 + Histamine | cytosol | 4.1.1.22, 4.1.1.28 | 47770__SBML_DOT%SBML_DOT__peg_._1712 | -
5-Formiminotetrahydrofolate:L-glutamate N-formiminotransferase | L-Glutamate + 5-Formiminotetrahydrofolate <=> Tetrahydrofolate + N-Formimino-L-glutamate | cytosol | 2.1.2.5 | 47770__SBML_DOT%SBML_DOT__peg_._1254 | -

Genes: 47770__SBML_DOT%SBML_DOT__peg_._350, 47770__SBML_DOT%SBML_DOT__peg_._1065, 47770__SBML_DOT%SBML_DOT__peg_._1712, 47770__SBML_DOT%SBML_DOT__peg_._1254